SRR9275420.asm1 (Gibbons-Lab/2021_microbiome_course_data): genome-scale metabolic model of an organism or community that the file does not name
File SRR9275420.asm1.xml.gz in the GitHub repository Gibbons-Lab/2021_microbiome_course_data.
Description: This model was built with CarveMe version 1.5.1

The model has 2063 reactions, 1321 metabolites and 538 genes. Metabolites by compartment: cytosol 876, extracellular space 231, periplasm 214.
The model file names no subsystems; reactions are grouped by the subsystem or pathway that their identifiers have in BiGG, VMH, KEGG or MetaCyc, so a group may be only a fragment of its pathway.

Subsystems (reactions, genes):
- Exchange and demand reactions: 230, 0
- Transport, Inner Membrane: 201, 104
- Transport: 167, 120
- Alternate Carbon Metabolism: 98, 65
- Cofactor and Prosthetic Group Biosynthesis: 97, 66
- Glycerophospholipid metabolism: 88, 9
- Nucleotide Salvage Pathway: 84, 39
- PHAs Metabolism: 68, 2
- Transport, Outer Membrane Porin: 64, 2
- Inorganic Ion Transport and Metabolism: 48, 46
- Transport, extracellular: 46, 29
- Cell Envelope Biosynthesis: 46, 25
- Amino Acid Metabolism: 41, 23
- Reactions with no subsystem: 41, 24
- Arginine and proline metabolism: 30, 19
- Purine and Pyrimidine Biosynthesis: 28, 31
- Methionine Metabolism: 28, 16
- Glycolysis / Gluconeogenesis: 24, 26
- Murein Recycling: 22, 9
- Transport, Outer Membrane: 21, 0
- Fatty Acid Metabolism: 21, 8
- Tyrosine, Tryptophan, and Phenylalanine Metabolism: 20, 22
- Valine, leucine, and isoleucine metabolism: 18, 16
- Cofactor and Prosthetic Group Metabolism: 17, 14
- Threonine and Lysine Metabolism: 15, 18
- Amino acids and related molecules: 14, 9
- Oxidative Phosphorylation: 14, 16
- Pentose phosphate pathway: 14, 13
- Cysteine Metabolism: 13, 12
- Butanoate metabolism: 13, 10
- Citric Acid Cycle: 13, 13
- Histidine metabolism: 13, 11
- Starch and sucrose metabolism: 13, 13
- Folate Metabolism: 13, 11
- Pyruvate metabolism: 12, 15
- Purine metabolism: 12, 8
- ATP-driven transport: 12, 17
- Glycine and Serine Metabolism: 10, 14
- Xenobiotic tolerance: 10, 1
- Nucleotide Metabolism: 9, 9
- Alternate Carbon and Nitrogen source, Amines and Polyamines Metabolism: 9, 1
- Nitrogen metabolism: 8, 5
- Polyprenyl Metabolism: 8, 3
- Glutamate metabolism: 8, 15
- Metabolite Repair: 8, 2
- Alanine and Aspartate Metabolism: 7, 11
- Glycine, serine and threonine metabolism: 7, 6
- Fatty acid activation: 7, 5
- Transport, ABC system: 6, 12
- Carbohydrates and related molecules: 6, 4
- Pentose and glucuronate interconversions: 6, 3
- Murein Biosynthesis: 6, 5
- Secondary transporters: 6, 4
- Pyrimidine metabolism: 6, 3
- Iron uptake and metabolism: 6, 3
- Lipid Metabolism: 6, 3
- Fructose and mannose metabolism: 5, 3
- Membrane Lipid Metabolism: 5, 3
- Transport of unknown mechanism: 5, 1
- Redox Metabolism: 5, 3
- Aromatic Compound degradation: 5, 3
- Folate biosynthesis: 5, 3
- Valine, leucine and isoleucine degradation: 5, 3
- Aromatic Compounds Degradation, B Ketoadipate pathway: 4, 1
- Lysine metabolism: 4, 3
- Sulfur metabolism: 4, 0
- Methylglyoxal Metabolism: 4, 7
- Glyoxylate and dicarboxylate metabolism: 4, 3
- Glyoxylate Metabolism: 4, 2
- Sterol Biosynthesis: 4, 1
- Fatty acid synthesis: 4, 1
- Xylan Metabolism: 4, 2
- Vitamins and Cofactor Biosynthesis: 4, 2
- Anaplerotic Reactions: 4, 4
- Thiamine metabolism: 4, 3
- Central Metabolism: 3, 4
- Amino acid metabolism: Valine, Leucine and Isoleucine biosynthesis: 3, 3
- Purine metabolism (De novo): 3, 4
- Cell Envelope Biosynthesis, Cellulose Metabolism: 3, 1
- Transport, solvent extrusion: 3, 2
- PEP-dependent transporter: 3, 2
- Galactose metabolism: 3, 2
- Mannan Metabolism: 3, 1
- Inositol phosphate metabolism: 3, 2
- Nucleotides and nucleic acids: 3, 2
- Cell Wall/Membrane/Envelope Metabolism: 3, 2
- Benzoate degradation: 2, 1
- Energy Production and Conversion: 2, 1
- Riboflavin metabolism: 2, 3
- Selenoamino acid metabolism: 2, 2
- Lysine biosynthesis: 2, 2
- Nucleotides: 2, 2
- Stickland Reaction: 2, 3
- Glycerolipid metabolism: 2, 6
- Other Amino Acid Metabolism: 2, 3
- One carbon pool by folate: 2, 2
- NAD Metabolism: 2, 2
- Fatty Acid Degradation: 2, 5
- Lysine degradation: 2, 0
- Glucan Metabolism: 2, 2
- Terpenoid backbone biosynthesis: 2, 1
- Nicotinate and nicotinamide metabolism: 2, 1
- Biomass and maintenance functions: 2, 1
- TCA cycle: 2, 2
- Inorganic polyphosphates metabolism: 2, 1
- Aminosugar metabolism: 2, 2
- Pantothenate and CoA biosynthesis: 1, 0
- Aminosugars metabolism: 1, 1
- Amino acid metabolism: Cysteine and Methionine metabolism: 1, 2
- IMP Biosynthesis: 1, 2
- Phenylalanine, tyrosine and tryptophan biosynthesis: 1, 2
- Cofactor and Prosthetic Group Biosynthesis, Pantothenate and CoA Biosynthesis: 1, 1
- Alanine, aspartate and glutamate metabolism: 1, 1
- Cellulose Metabolism: 1, 1
- Carbon metabolism: 1, 0
- Heavy Metal Tolerance: 1, 1
- Alternate Carbon, Ascorbate and Aldarate Metabolism: 1, 1
- Pyrimidine catabolism: 1, 2
- Methionine Salvage: 1, 0
- Methane metabolism: 1, 1
- Cholesterol metabolism: 1, 2
- Putative Transporters: 1, 1
- Sulfite metabolism: 1, 0
- Citrate cycle (TCA cycle): 1, 1
- Lipids: 1, 1
- Fatty acid elongation: 1, 1
- L-alpha-aminoadipic acid (L-AAA) biosynthesis: 1, 0
- Laminarine Metabolism: 1, 2
- Alternate Carbon: 1, 0
- Cysteine and methionine metabolism: 1, 0
- Cofactor biosynthesis: Folate biosynthesis: 1, 1
- beta-Alanine metabolism: 1, 1
- Other: 1, 0
- NO3 transport: 1, 0
- Ubiquinone and other terpenoid-quinone biosynthesis: 1, 0
- ORN transport: 1, 1
- Vitamin B6 metabolism: 1, 0
- Aromatic Acid Breakdown: 1, 0
- Phenylalanine metabolism: 1, 0
- Aromatic Compounds Degradation, Phenylacetyl CoA Catabolom: 1, 0
- Pyruvate metabolism/TCA Reactions: 1, 1
- Calvin cycle/Pentose phosphate pathway: 1, 1
- Propanoate metabolism: 1, 2
- CoA Biosynthesis: 1, 1
- Translation: 1, 2
- Raffinose Metabolism: 1, 1
- Alternate Carbon source: 1, 1
- Oxidoreduction of electron transfer metabolites: 1, 1
- MAL transport: 1, 0
- Sulfur Cysteine and methionine metabolism: 1, 0
- Thiamin Biosynthesis: 1, 1
- Tryptophan metabolism: 1, 4
- Peptidoglycan Metabolism: 1, 1
- Channel-type facilitator: 1, 1
- Coenzymes and prosthetic groups: 1, 0

Biomass reaction Biomass reaction: 0.000223 10-Formyltetrahydrofolate + 0.513689 L-Alanine + 0.000223 S-Adenosyl-L-methionine + 0.295792 L-Arginine + 0.241055 L-Asparagine + 0.241055 L-Aspartate + 54.1248 ATP + 0.005205 Calcium + 0.005205 Chloride + 0.000576 Coenzyme A + 0.0001 Co2+ + 0.133508 CTP + 0.000709 Copper + 0.09158 L-Cysteine + 0.026166 DATP + 0.027017 DCTP + 0.027017 DGTP + 0.026166 DTTP + 0.000223 Flavin adenine dinucleotide oxidized + 0.006715 Fe2+ + 0.007808 Iron (Fe3+) + 0.26316 L-Glutamine + 0.26316 L-Glutamate + 0.612638 Glycine + 0.215096 GTP + 48.6015 H2O + 0.094738 L-Histidine + 0.290529 L-Isoleucine + 0.195193 Potassium + 0.450531 L-Leucine + 0.343161 L-Lysine + 0.153686 L-Methionine + 0.008675 Magnesium + 0.000223 5,10-Methylenetetrahydrofolate + 0.000691 Manganese + 0.0001 Menaquinol 8 + 0.001831 Nicotinamide adenine dinucleotide + 0.000447 Nicotinamide adenine dinucleotide phosphate + 0.185265 L-Phenylalanine + 0.221055 L-Proline + 0.000223 Pyridoxal 5'-phosphate + 0.000223 Riboflavin C17H20N4O6 + 0.215792 L-Serine + 0.004338 Sulfate + 0.000223 5,6,7,8-Tetrahydrofolate + 0.000223 Thiamine diphosphate + 0.253687 L-Threonine + 0.056843 L-Tryptophan + 0.137896 L-Tyrosine + 0.1 Undecaprenyl-diphospho-N-acetylmuramoyl-(N-acetylglucosamine)-L-ala-D-glu-meso-2,6-diaminopimeloyl-D-ala-D-ala + 0.144104 UTP + 0.423162 L-Valine + 0.000341 Zinc => 53.95 ADP + 53.95 H+ + 53.9457 Phosphate + 0.773903 Diphosphate